Pathway: Galactose metabolism - Actinoplanes sp. N902-109
KEGG pathway actn00052
Organism: Actinoplanes sp. N902-109 (Prokaryotes > Bacteria > Actinomycetota > Actinoplanes)
Derived from the reference map by orthology, which does not show that the pathway is active here.
Class: Metabolism > Carbohydrate metabolism

[Galactose degradation, Leloir pathway, galactose => alpha-D-glucose-1P (module M00632, complete in this genome)]
(1) D-Galactose <=> alpha-D-Galactose (R10619, EC 5.1.3.3). Catalysed by aldose 1-epimerase: galM (L083_3594), yihR (L083_0527).
(2) alpha-D-Galactose => alpha-D-Galactose 1-phosphate. ATP + alpha-D-Galactose <=> ADP + alpha-D-Galactose 1-phosphate (R01092, EC 2.7.1.6). Catalysed by galactokinase: galK (L083_7536).
(3) alpha-D-Galactose 1-phosphate + UDP-glucose <=> UDP-alpha-D-galactose + D-Glucose 1-phosphate. UDP-glucose + alpha-D-Galactose 1-phosphate <=> D-Glucose 1-phosphate + UDP-alpha-D-galactose (R00955, EC 2.7.7.12). Catalysed by UDPglucose--hexose-1-phosphate uridylyltransferase: galT (L083_1057).
(4) UDP-alpha-D-galactose <=> UDP-glucose. UDP-glucose <=> UDP-alpha-D-galactose (R00291, EC 5.1.3.2). Catalysed by UDP-glucose 4-epimerase: L083_0300, L083_2811, L083_7534, L083_7655, L083_4840.

[Further reactions]
* D-Tagatose 6-phosphate <=> D-Tagatose 1,6-bisphosphate. D-Tagatose 6-phosphate + ATP <=> D-Tagatose 1,6-bisphosphate + ADP (R03236, EC 2.7.1.11). Catalysed by 6-phosphofructokinase 1: L083_5877; ATP-dependent phosphofructokinase / diphosphate-dependent phosphofructokinase: L083_1935.
* D-Tagatose 6-phosphate <=> D-Tagatose 1,6-bisphosphate. CTP + D-Tagatose 6-phosphate <=> CDP + D-Tagatose 1,6-bisphosphate (R03237, EC 2.7.1.11). Catalysed by 6-phosphofructokinase 1: L083_5877.
* D-Tagatose 6-phosphate <=> D-Tagatose 1,6-bisphosphate. UTP + D-Tagatose 6-phosphate <=> UDP + D-Tagatose 1,6-bisphosphate (R03238, EC 2.7.1.11). Catalysed by 6-phosphofructokinase 1: L083_5877.
* D-Tagatose 6-phosphate <=> D-Tagatose 1,6-bisphosphate. ITP + D-Tagatose 6-phosphate <=> IDP + D-Tagatose 1,6-bisphosphate (R03239, EC 2.7.1.11). Catalysed by 6-phosphofructokinase 1: L083_5877.
* alpha-D-Glucose <=> alpha-D-Glucose 6-phosphate. ATP + alpha-D-Glucose <=> ADP + alpha-D-Glucose 6-phosphate (R01786, EC 2.7.1.2). Catalysed by glucokinase: L083_1920, L083_7801, glcK (L083_4933).
* Galactan => D-Galactose. Galactan + H2O <=> D-Galactose + Galactan (R01105, EC 3.2.1.23). Catalysed by beta-galactosidase: bga (L083_4354), L083_6497.
* alpha-D-Galactosyl-(1->3)-1D-myo-inositol <=> D-Galactose + myo-Inositol. alpha-D-Galactosyl-(1->3)-1D-myo-inositol + H2O <=> myo-Inositol + D-Galactose (R01194, EC 3.2.1.22). Catalysed by alpha-galactosidase: L083_4539; alpha-galactosidase: L083_2615, L083_3265, L083_2951, rafA (L083_4155).
* Raffinose => Sucrose. Raffinose + H2O <=> D-Galactose + Sucrose (R01103, EC 3.2.1.22). Catalysed by alpha-galactosidase: L083_4539; alpha-galactosidase: L083_2615, L083_3265, L083_2951, rafA.
* Sucrose => D-Glucose + D-Fructose. Sucrose + H2O <=> D-Fructose + D-Glucose (R00801, EC 3.2.1.10, 3.2.1.20). Catalysed by oligo-1,6-glucosidase: treS (L083_6403); alpha-glucosidase: L083_1382, L083_2860, L083_5337, L083_6421, L083_6201.
* Melibiose => D-Galactose + D-Glucose. Melibiose + H2O <=> D-Galactose + D-Glucose (R01101, EC 3.2.1.22). Catalysed by alpha-galactosidase: L083_4539; alpha-galactosidase: L083_2615, L083_3265, L083_2951, rafA.
* Stachyose => D-Galactose + Raffinose. Stachyose + H2O <=> Raffinose + D-Galactose (R03634, EC 3.2.1.22). Catalysed by alpha-galactosidase: L083_4539; alpha-galactosidase: L083_2615, L083_3265, L083_2951, rafA.
* D-Gal alpha 1->6D-Gal alpha 1->6D-Glucose => Melibiose + D-Galactose. D-Gal alpha 1->6D-Gal alpha 1->6D-Glucose + H2O <=> D-Galactose + Melibiose (R05549, EC 3.2.1.22). Catalysed by alpha-galactosidase: L083_4539; alpha-galactosidase: L083_2615, L083_3265, L083_2951, rafA.
* D-Glucose 1-phosphate <=> UDP-glucose. UTP + D-Glucose 1-phosphate <=> Diphosphate + UDP-glucose (R00289, EC 2.7.7.9). Catalysed by UTP--glucose-1-phosphate uridylyltransferase: gtaB (L083_7586).
* D-Glucose 1-phosphate <=> alpha-D-Glucose 6-phosphate (R00959, EC 5.4.2.2). Catalysed by phosphoglucomutase: pgmA (L083_3824).
* 3-beta-D-Galactosyl-sn-glycerol <=> Glycerol + D-Galactose. 3-beta-D-Galactosyl-sn-glycerol + H2O <=> D-Galactose + Glycerol (R01104, EC 3.2.1.22). Catalysed by alpha-galactosidase: L083_4539; alpha-galactosidase: L083_2615, L083_3265, L083_2951, rafA.
* Epimelibiose <=> D-Mannose + D-Galactose. Epimelibiose + H2O <=> D-Mannose + D-Galactose (R01329, EC 3.2.1.22). Catalysed by alpha-galactosidase: L083_4539; alpha-galactosidase: L083_2615, L083_3265, L083_2951, rafA.
* Melibiitol <=> D-Sorbitol + D-Galactose. Melibiitol + H2O <=> D-Sorbitol + D-Galactose (R02926, EC 3.2.1.22). Catalysed by alpha-galactosidase: L083_4539; alpha-galactosidase: L083_2615, L083_3265, L083_2951, rafA.

[Modules complete in this genome]
* Galactose degradation, Leloir pathway, galactose => alpha-D-glucose-1P (M00632)
* UDP-Gal biosynthesis, Gal => UDP-Gal (M00554)
